AGORA2 Escherichia coli EPEC C342 62: CoA synthesis
Organism: Escherichia coli EPEC C342 62
13 reactions and 12 genes.

reaction | equation | compartment | EC | gene rule | PMID
ATP:Pantothenate 4-Phosphotransferase | ATP + pantetheine <=> ADP + H+ + Pantetheine 4-phosphate | cytosol | 2.7.1.33 | 766166.3.4895_7.peg | -
Phosphopantetheine Adenylyltransferase (Ec 2.7.7.3) | ATP + H+ + Pantetheine 4-phosphate => Dephospho-CoA + Diphosphate | cytosol | - | 766166.3.4550_15.peg | -
Dephospho Coenzyme A Kinase | ATP + Dephospho-CoA => ADP + CoA + H+ | cytosol | 2.7.1.24 | 766166.3.299_12.peg | -
2 dehydropantoate formaldehyde lyase 3 methyl 2 oxobutanoate forming | 2-Dehydropantoate <=> 3-methyl-2-oxobutanoate + formaldehyde | cytosol | - | BE74_RS27175 or BE74_RS01575 | -
3-methyl-2-oxobutanoate hydroxymethyltransferase | 3-methyl-2-oxobutanoate + H2O + 5,10-Methylenetetrahydrofolate => 2-Dehydropantoate + 5,6,7,8-Tetrahydrofolate | cytosol | 2.1.2.11 | 766166.3.330.peg | -
2-dehydropantoate 2-reductase | 2-Dehydropantoate + H+ + NADPH => NADP+ + (R)-Pantoate | cytosol | 1.1.1.169 | 766166.3.622.peg | -
pantothenate synthase | beta-alanine + ATP + (R)-Pantoate => AMP + H+ + (R)-Pantothenate + Diphosphate | cytosol | 6.3.2.1 | 766166.3.329.peg | -
Pantothenate Kinase | ATP + (R)-Pantothenate => D-4-Phosphopantothenate + ADP + H+ | cytosol | 2.7.1.33 | 766166.3.4895_7.peg | -
Phosphopantothenate-Cysteine Ligase | D-4-Phosphopantothenate + ATP + L-cysteine => N-((R)-4-Phosphopantothenoyl)-L-cysteine + AMP + H+ + Diphosphate | cytosol | 6.3.2.-, 6.3.2.5 | BE74_RS03445 | -
Phosphopantothenoylcysteine Decarboxylase | N-((R)-4-Phosphopantothenoyl)-L-cysteine + H+ => CO2 + Pantetheine 4-phosphate | cytosol | 4.1.1.36 | 766166.3.4556.peg | -
(R)-4-Phosphopantothenate:L-Cysteine Ligase Ec:6.3.2.5 | D-4-Phosphopantothenate + CTP + L-cysteine => N-((R)-4-Phosphopantothenoyl)-L-cysteine + CMP + H+ + Diphosphate | cytosol | 6.3.2.5 | 766166.3.4556.peg | -
acyl-carrier protein synthase | apoprotein + CoA => acyl carrier protein + H+ + adenosine 3,5-bismonophosphate(4-) | cytosol | 2.7.8.7 | BE74_RS09460 | -
[acyl-carrier-protein] phosphodiesterase | acyl carrier protein + H2O => apoprotein + H+ + Pantetheine 4-phosphate | cytosol | 3.1.4.14 | BE74_RS20780 | -

Genes: BE74_RS27175, BE74_RS01575, BE74_RS09460, BE74_RS20780, 766166.3.299_12.peg, 766166.3.622.peg, 766166.3.330.peg, 766166.3.329.peg, 766166.3.4895_7.peg, 766166.3.4556.peg, BE74_RS03445, 766166.3.4550_15.peg